One subsystem of AGORA2 Pseudomonas aeruginosa 2192, a genome-scale metabolic model of Pseudomonas aeruginosa 2192, version 2.01: 62 reactions and 68 genes.
Reactions are grouped by the subsystem they have in other AGORA2 strains.

1. Atrazine: acetone transferase
   2 Atrazine + O2 ⇌ 2 Acetone + 2 Deisopropylatrazine  (cytoplasm)
   Genes: WP_003083349.1

2. Deethylatrazine monooxygenase
   2 Deethylatrazine + O2 ⇌ 2 Acetone + 2 Deisopropyldeethylatrazine  (cytoplasm)
   Genes: WP_003083349.1

3. Deisopropylatrazine monooxygenase
   2 Deisopropylatrazine + O2 ⇌ 2 Acetaldehyde + 2 Deisopropyldeethylatrazine  (cytoplasm)
   Genes: WP_003083349.1

4. Atrazine: Deethylatrazine methyltransferase
   2 Atrazine + O2 ⇌ 2 Acetaldehyde + 2 Deethylatrazine  (cytoplasm)
   Genes: WP_003083349.1

5. alcophosphamide:NAD+ oxidoreductase
   Aldophosphamide + H+ + NADH ⇌ Alcophosphamide + NAD+  (cytoplasm)
   Genes: PA2G_RS19330 or PA2G_RS06750 or WP_003101834.1 or WP_004349780.1 or WP_004350418.1 or PA2G_RS07070 or PA2G_RS24370 or PA2G_RS05550 or PA2G_RS06180 or WP_003119102.1 or PA2G_RS00660 or WP_003113628.1

6. N(alpha)-Benzyloxycarbonyl-L-leucine urethanehydrolase
   N(alpha)-Benzyloxycarbonyl-L-leucine + H2O + H+ ⇌ Hydroxymethylbenzene|Phenylcarbinol|Phenylmethanol|Benzenemethanol|alpha-Hydroxytoluene|Benzyl alcohol + CO2 + L-leucine  (cytoplasm)
   Genes: WP_003095940.1 or PA2G_RS24885

7. toluene, ferredoxin:oxygen oxidoreductase
   Hydroxymethylbenzene|Phenylcarbinol|Phenylmethanol|Benzenemethanol|alpha-Hydroxytoluene|Benzyl alcohol + Oxidized ferredoxin + H2O ⇌ Reduced ferredoxin + O2 + Toluene  (cytoplasm)
   Genes: WP_003083349.1

8. 2-carboxybenzaldehyde dehydrogenase
   H2O + NAD+ + o-Formylbenzoic acid ⇌ 2 H+ + NADH + Phthalate  (cytoplasm)
   Genes: PA2G_RS13970 or PA2G_RS13010 or WP_003111187.1

9. 2-Hydroxy-6-oxo-6-(2-carboxyphenyl)-hexa-2,4-dienoate hydrolase
   2-Hydroxy-6-oxo-6-(2-carboxyphenyl)-hexa-2,4-dienoate + H2O ⇌ H+ + 2-Oxopent-4-enoate + Phthalate  (cytoplasm)
   Genes: PA2G_RS11690

10. 2-Hydroxy-6-oxo-(2-aminophenyl)-hexa-2,4-dienoate benzoylhydrolase
   2-Hydroxy-6-oxo-(2-aminophenyl)-hexa-2,4-dienoate + H2O ⇌ anthranilate + H+ + 2-Oxopent-4-enoate  (cytoplasm)
   Genes: PA2G_RS11690

11. 2-Hydroxy-6-oxo-octa-2,4-dienoate acylhydrolase
   2-Hydroxy-6-oxo-octa-2,4-dienoate + H2O ⇌ H+ + 2-Oxopent-4-enoate + Propionate  (cytoplasm)
   Genes: PA2G_RS11690

12. 2-chloro-2,5-dihydro-5-oxofuran-2-acetate lyase
   H+ + 2,3,5-Trichloro-cis,cis-muconate ⇌ Hydrochloric Acid + 2,5-Dichloro-carboxymethylenebut-2-en-4-olide  (cytoplasm)
   Genes: WP_003139459.1

13. 3-Chloro-cis,cis-muconate cycloisomerisation
   3-Chloro-cis,cis-muconate + H+ ⇌ Hydrochloric Acid + 4-Carboxymethylenebut-2-en-4-olide  (cytoplasm)
   Genes: WP_003139459.1

14. 2,5-Dichloro-cis,cis-muconate synthase
   Hydrochloric Acid + trans-2-Chlorodienelactone ⇌ 2,5-Dichloro-cis,cis-muconate + H+  (cytoplasm)
   Genes: WP_003139459.1

15. Dichloromethane chloride-lyase (chloride-hydrolysing)
   Dichloromethane + H2O ⇌ 2 Hydrochloric Acid + formaldehyde  (cytoplasm)
   Genes: PA2G_RS13480 or PA2G_RS23915 or PA2G_RS24245 or WP_003158710.1 or PA2G_RS16350 or WP_004352319.1

16. formaldehyde:NAD+ oxidoreductase (mycothiol-formylating)
   formaldehyde + Mycothiol + NAD+ ⇌ H+ + NADH + S-Formylmycothiol  (cytoplasm)
   Genes: WP_003111187.1 or PA2G_RS13970 or PA2G_RS13010

17. Cyclohexylamine:oxygen oxidoreductase (deaminating)
   Cyclohexylamine + H2O + O2 → Cyclohexanone + Hydrogen peroxide + Ammonium  (cytoplasm)
   Genes: WP_003114182.1 or PA2G_RS30205

18. (1-Hydroxycyclohexan-1-yl)acetyl-CoA cyclohexanone-lyase
   (1-Hydroxycyclohexan-1-yl)acetyl-CoA ⇌ Acetyl-CoA + Cyclohexanone + H+  (cytoplasm)
   Genes: PA2G_RS00355

19. Acetyl-CoA:chloramphenicol O3-acetyltransferase
   Acetyl-CoA + Chloramphenicol ⇌ Chloramphenicol 3-acetate + CoA  (cytoplasm)
   Genes: PA2G_RS22055 or WP_003084535.1

20. cyclohexane-1,2-dione acylhydrolase (decyclizing)
   6-Oxohexanoate + H+ ⇌ Cyclohexan-1,2-dione + H2O  (cytoplasm)
   Genes: PA2G_RS08105 or WP_004349523.1 or PA2G_RS05635

21. Cyanohydrin benzaldehyde-lyase
   Cyanohydrin ⇌ hydrogen cyanide + Ketone  (cytoplasm)
   Genes: WP_003119711.1

22. Cyclohexane Reductase (NADH)
   Cyclohexane + H+ + NADH + O2 → Cyclohexanol + H2O + NAD+  (cytoplasm)
   Genes: WP_003083349.1

23. cyclic-imide amidohydrolase (decyclicizing)
   H2O + 2,5-Pyrroledione ⇌ H+ + Maleamate  (cytoplasm)
   Genes: PA2G_RS22320

24. cis-2-Chloro-4-carboxymethylenebut-2-en-1,4-olide cis-trans-isomerase
   cis-2-Chlorodienelactone ⇌ trans-2-Chlorodienelactone  (cytoplasm)
   Genes: WP_004349521.1 or PA2G_RS05630 or PA2G_RS08115

25. 4-chlorophenol,NADPH:oxygen oxidoreductase (6-hydroxylating)
   H+ + NADPH + O2 + Parachlorophenol → 4-Chlorocatechol + H2O + NADP+  (cytoplasm)
   Genes: PA2G_RS06065 or PA2G_RS02580

26. cis-3-Chloro-2-propene-1-ol:NAD+ oxidoreductase
   cis-3-Chloro-2-propene-1-ol + NAD+ ⇌ cis-3-Chloroallyl aldehyde + H+ + NADH  (cytoplasm)
   Genes: WP_003101834.1 or WP_004349780.1 or PA2G_RS24370 or WP_004350418.1 or PA2G_RS05550 or PA2G_RS07070 or PA2G_RS19330 or PA2G_RS06750 or WP_003113628.1 or PA2G_RS06180 or WP_003119102.1 or PA2G_RS00660

27. Malonyl-CoA:3,4-dichloroaniline N-malonyltransferase
   3,4-Dichloroaniline + Malonyl-CoA ⇌ N-(3,4-Dichlorophenyl)-malonamate + CoA  (cytoplasm)
   Genes: PA2G_RS26220

28. 2,4-dichlorophenol,NADPH:oxygen oxidoreductase(6-hydroxylating)
   2,4-Dichlorophenol + H+ + NADPH + O2 → 3,5-Dichlorocatechol + H2O + NADP+  (cytoplasm)
   Genes: PA2G_RS06065 or PA2G_RS02580

29. 2,4-dihydroxyacetophenone oxidoreductase (C-C-bond-cleaving)
   2,4-Dihydroxyacetophenone + O2 ⇌ 4-hydroxybenzoate + Formate + 2 H+  (cytoplasm)
   Genes: PA2G_RS18195

30. 5,6-dihydro-5-fluorouracil amidohydrolase
   5,6-Dihydro-5-fluorouracil + H2O ⇌ alpha-Fluoro-beta-ureidopropionic acid + H+  (cytoplasm)
   Genes: PA2G_RS18280 or PA2G_RS19785

31. 5-deoxy-5-fluorocytidine aminohydrolase
   5-Deoxy-5-fluorocytidine + H2O + H+ ⇌ 5-Deoxy-5-fluorouridine + Ammonium  (cytoplasm)
   Genes: PA2G_RS03915

32. fluoroacetaldehyde:NAD+ oxidoreductase
   Fluoroacetaldehyde + H2O + NAD+ ⇌ Fluoroacetate + 2 H+ + NADH  (cytoplasm)
   Genes: WP_023110955.1

33. 5-fluoromuconolactone lyase (decyclizing)
   2-Fluoro-cis,cis-muconate + H+ ⇌ 5-Fluoromuconolactone  (cytoplasm)
   Genes: WP_003139459.1

34. 5-fluorouridine monophosphate:diphosphate phospho-alpha-D-ribosyl-transferase
   5-Fluorouracil + H+ + 5-Phospho-alpha-D-ribose 1-diphosphate ⇌ 5-Fluorouridine monophosphate + Diphosphate  (cytoplasm)
   Genes: WP_004352162.1 or WP_003091383.1 or PA2G_RS12960

35. ATP:guanidinoethyyl-methyl-phosphate phosphotransferase
   ATP + Guanidinoethyl methyl phosphate ⇌ ADP + H+ + N-Phosphoguanidinoethyl methyl phosphate  (cytoplasm)
   Genes: PA2G_RS24080

36. Trichloroethanol:NAD+ Oxidoreductase, EC 1.1.1.1
   Chloral Hydrate + H+ + NADH → Trichloroethanol + H2O + NAD+  (cytoplasm)
   Genes: PA2G_RS00660 or PA2G_RS06180 or WP_003119102.1 or WP_003113628.1 or PA2G_RS19330 or PA2G_RS06750 or WP_004349780.1 or WP_004350418.1 or PA2G_RS07070 or PA2G_RS24370 or PA2G_RS05550 or WP_003101834.1
   KEGG R07105

37. 4-Hydroxymethylsalicylaldehyde: NAD+ Oxidoreductase
   2-Hydroxy-4-hydroxymethyl-benzaldehyde + H2O + NAD+ ⇌ 4-Hydroxymethylsalicylate + 2 H+ + NADH  (cytoplasm)
   Genes: PA2G_RS13970 or PA2G_RS13010 or WP_003111187.1

38. 1-Hydroxy-2-naphthaldehyde: NAD+ Oxidoreductase
   1-Hydroxy-2-naphthaldehyde + H2O + NAD+ ⇌ 1-Hydroxy-2-naphthoate + 2 H+ + NADH  (cytoplasm)
   Genes: PA2G_RS13970 or PA2G_RS13010 or WP_003111187.1

39. 2-hydroxy-6-oxocyclohexane-1-carbonyl-CoA hydrolase (decyclizing)
   6-Oxo-2-hydroxycyclohexane-1-carboxyl-CoA + H2O ⇌ 3-Hydroxypimelyl-CoA + H+  (cytoplasm)
   Genes: PA2G_RS15815 or WP_004351371.1

40. 6-oxocyclohex-1-ene-1-carbonyl-CoA hydrolase (decyclizing)
   6-Ketoxycyclohex-1-ene-1-carboxyl-CoA + 2 H2O ⇌ 3-Hydroxypimelyl-CoA + H+  (cytoplasm)
   Genes: PA2G_RS11690

41. 4-hydroxy-5-phenyltetrahydro-1,3-oxazin-2-one:NAD+ oxidoreductase
   4-Hydroxy-5-phenyltetrahydro-1,3-oxazin-2-one + NAD+ ⇌ 5-Phenyl-1,3-oxazinane-2,4-dione + H+ + NADH  (cytoplasm)
   Genes: WP_003113628.1 or PA2G_RS06180 or WP_003119102.1 or PA2G_RS00660 or WP_003101834.1 or WP_004349780.1 or PA2G_RS07070 or WP_004350418.1 or PA2G_RS24370 or PA2G_RS05550 or PA2G_RS19330 or PA2G_RS06750

42. 3-Isopropylbut-3-enoyl-CoA thioesterase
   3-Isopropylbut-3-enoyl-CoA + H2O ⇌ 3-Isopropylbut-3-enoic acid + CoA + 2 H+  (cytoplasm)
   Genes: PA2G_RS15815 or WP_004351371.1

43. 4-Isopropenyl-2-oxy-cyclohexanecarboxyl-CoA Hydrolase
   4-Isopropenyl-2-ketocyclohexane-1-carboxyl-CoA + H2O ⇌ 3-Isopropenylpimelyl-CoA + H+  (cytoplasm)
   Genes: PA2G_RS11690

44. 2-Ketocyclohexane-1-carboxyl-CoA Hydrolase
   2-Oxocyclohexane-1-carbonyl-CoA + H2O ⇌ 2 H+ + Pimeloyl-CoA  (cytoplasm)
   Genes: PA2G_RS15815 or WP_004351371.1

45. ATP:5-methyldeoxycytidine-5-phosphate phosphotransferase
   ATP + Deoxy-5-methylcytidylate ⇌ 5-Methyldeoxycytidine diphosphate + ADP  (cytoplasm)
   Genes: WP_003092391.1

46. Methylenediurea aminohydrolase
   2 H2O + 2 H+ + Methylenediurea ⇌ CO2 + N-(Hydroxymethyl)urea + 2 Ammonium  (cytoplasm)
   Genes: PA2G_RS02465 or WP_004348973.1

47. Methylenediurea aminohydrolase
   H2O + Methylenediurea ⇌ N-(Carboxyaminomethyl)urea + Ammonium  (cytoplasm)
   Genes: WP_004348973.1 or PA2G_RS02465

48. 3-Methylsalicylaldehyde: NAD+ Oxidoreductase
   H2O + 2-Hydroxy-3-methylbenzaldehyde + NAD+ ⇌ 3-Methylsalicylate + 2 H+ + NADH  (cytoplasm)
   Genes: PA2G_RS13010 or PA2G_RS13970 or WP_003111187.1

49. narbomycin,reduced ferredoxin:oxygen oxidoreductase (pikromycin-forming)
   H+ + NADPH + Narbomycin + O2 → H2O + NADP+ + Pikromycin  (cytoplasm)
   Genes: WP_003121662.1

50. 1-Naphthaldehyde: NAD+ Oxidoreductase
   1-Naphthaldehyde + H2O + NAD+ ⇌ alpha-Naphthoic acid + 2 H+ + NADH  (cytoplasm)
   Genes: PA2G_RS13010 or PA2G_RS13970 or WP_003111187.1

51. 2-Naphthaldehyde: NAD+ Oxidoreductase
   2-Naphthaldehyde + H2O + NAD+ ⇌ beta-Naphthoic acid + 2 H+ + NADH  (cytoplasm)
   Genes: WP_003111187.1 or PA2G_RS13970 or PA2G_RS13010

52. 6-Oxo-2-hydroxy-7-(4-chlorophenyl)-3,8,8-trichloroocta-2E,4E,7E-trienoate hydrolase
   6-Oxo-2-hydroxy-7-(4-chlorophenyl)-3,8,8-trichloroocta-2E,4E,7E- trienoate + H2O ⇌ 2-(4-Chlorophenyl)-3,3-dichloropropenoate + H+ + 2-Hydroxy-3-chloropenta-2,4-dienoate  (cytoplasm)
   Genes: PA2G_RS11690

53. Penicillin hydrolase
   H2O + Penicillin ⇌ H+ + Penicilloic acid  (cytoplasm)
   Genes: PA2G_RS19785 or PA2G_RS18280

54. Pentanamide amidohydrolase
   H2O + Pentanamide ⇌ Valeric Acid + Ammonium  (cytoplasm)
   Genes: WP_004349611.1 or WP_003161449.1 or WP_003120939.1 or WP_003103323.1 or WP_003163217.1

55. Penicillin G Hydrolase
   H2O + Penicillin G → Benzylpenicilloic acid + H+  (cytoplasm)
   Genes: PA2G_RS18280 or PA2G_RS19785

56. Paraoxon Hydrolase
   H2O + Paraoxon ⇌ 4-nitrophenolate + Diethylphosphoric acid + H+  (cytoplasm)
   Genes: PA2G_RS01530 or WP_004348811.1

57. Parathion Hydrolase
   H2O + Parathion ⇌ 4-nitrophenolate + Diethylthiophosphoric acid + H+  (cytoplasm)
   Genes: WP_004348811.1 or PA2G_RS01530

58. 2-phenyl-1,3-propanediol monocarbamate:NAD+ oxidoreductase
   2-Phenyl-1,3-propanediol monocarbamate + NAD+ ⇌ 3-Carbamoyl-2-phenylpropionaldehyde + H+ + NADH  (cytoplasm)
   Genes: WP_003101834.1 or WP_004350418.1 or PA2G_RS07070 or PA2G_RS24370 or PA2G_RS05550 or WP_004349780.1 or PA2G_RS06750 or PA2G_RS19330 or WP_003113628.1 or WP_003119102.1 or PA2G_RS06180 or PA2G_RS00660

59. Styrene-oxide isomerase
   Styrene oxide ⇌ phenylacetaldehyde  (cytoplasm)
   Genes: WP_003107929.1

60. trans-3-Chloro-2-propene-1-ol:NAD+ oxidoreductase
   NAD+ + trans-3-Chloro-2-propene-1-ol ⇌ H+ + NADH + trans-3-Chloroallyl aldehyde  (cytoplasm)
   Genes: PA2G_RS19330 or PA2G_RS06750 or WP_004349780.1 or PA2G_RS24370 or WP_004350418.1 or PA2G_RS07070 or PA2G_RS05550 or WP_003101834.1 or PA2G_RS00660 or PA2G_RS06180 or WP_003119102.1 or WP_003113628.1

61. 6-thioinosine 5-monophosphate:NAD+ oxidoreductase
   6-Thioinosine 5-monophosphate + H2O + NAD+ ⇌ 6-Thioxanthine 5-monophosphate + H+ + NADH  (cytoplasm)
   Genes: WP_003092702.1

62. ATP:viomycin O-phosphotransferase
   ATP + Viomycin ⇌ ADP + H+ + O-Phosphoviomycin  (cytoplasm)
   Genes: PA2G_RS15690 or WP_003092226.1

Genes: WP_003083349.1, PA2G_RS19330, PA2G_RS06750, WP_003101834.1, WP_004349780.1, WP_004350418.1, PA2G_RS07070, PA2G_RS24370, PA2G_RS05550, PA2G_RS06180, WP_003119102.1, PA2G_RS00660, WP_003113628.1, WP_003095940.1, PA2G_RS24885, PA2G_RS13970, PA2G_RS13010, WP_003111187.1, WP_003139459.1, WP_003114182.1, PA2G_RS30205, PA2G_RS08105, WP_004349523.1, PA2G_RS05635, PA2G_RS22055, WP_003084535.1, WP_003119711.1, PA2G_RS22320, WP_004349521.1, PA2G_RS05630, PA2G_RS08115, PA2G_RS06065, PA2G_RS02580, PA2G_RS26220, PA2G_RS13480, PA2G_RS23915, PA2G_RS24245, WP_003158710.1, PA2G_RS16350, WP_004352319.1, PA2G_RS18195, PA2G_RS18280, PA2G_RS19785, PA2G_RS03915, WP_023110955.1, WP_004352162.1, WP_003091383.1, PA2G_RS12960, PA2G_RS24080, PA2G_RS00355, PA2G_RS11690, PA2G_RS15815, WP_004351371.1, WP_003092391.1, PA2G_RS02465, WP_004348973.1, WP_003121662.1, WP_004349611.1, WP_003161449.1, WP_003120939.1, WP_003103323.1, WP_003163217.1, PA2G_RS01530, WP_004348811.1, WP_003107929.1, WP_003092702.1, PA2G_RS15690, WP_003092226.1

Subsystem: Xenobiotics metabolism